One subsystem of Path2Models BMID000000141945, a genome-scale metabolic model of Waddlia chondrophila (strain ATCC VR-1470 / WSU 86-1044): 16 reactions and 17 genes.
The model assigns no subsystems; reactions are grouped by the KEGG pathway of their KEGG reaction, so a group may be only a fragment of its pathway. Arrows are two-way because the pipeline did not curate directions.

reaction | equation | compartment | EC | gene rule | PMID
acetyl-CoA:acetoacetyl-CoA C-acetyltransferase (thioester-hydrolysing, carboxymethyl-forming) | H(+) + CoA + (3S)-3-hydroxy-3-methylglutaryl-CoA(5-) <-> acetoacetyl-CoA(4-) + H2O + acetyl-CoA(4-) | intracellular | 2.3.3.10, 4.1.3.5 | wcw_1115 | -
(S)-3-Hydroxybutanoyl-CoA:NAD+ oxidoreductase | H(+) + NADH(2-) + acetoacetyl-CoA(4-) <-> (S)-3-hydroxybutanoyl-CoA(4-) + NAD(+) | intracellular | 1.1.1.157, 1.1.1.211, 1.1.1.35 | wcw_1274 | -
(S)-3-Hydroxybutanoyl-CoA hydro-lyase | H2O + crotonoyl-CoA(4-) <-> (S)-3-hydroxybutanoyl-CoA(4-) | intracellular | 4.2.1.-, 4.2.1.116, 4.2.1.17, 4.2.1.55 | wcw_1274 or wcw_1473 or MetaCyc_GHGA_1274_MONOMER | -
(S)-3-Hydroxybutanoyl-CoA 3-epimerase | (R)-3-hydroxybutanoyl-CoA(4-) <-> (S)-3-hydroxybutanoyl-CoA(4-) | intracellular | 5.1.2.3 | wcw_1274 or MetaCyc_GHGA_1274_MONOMER | -
(S)-3-Hydroxybutanoyl-CoA:NADP+ oxidoreductase | H(+) + acetoacetyl-CoA(4-) + NADPH <-> (S)-3-hydroxybutanoyl-CoA(4-) + NADP(+) | intracellular | 1.1.1.157, 1.1.1.35 | wcw_1274 | -
Succinate-semialdehyde:NADP+ oxidoreductase | 2 H(+) + succinate(2-) + NADPH <-> 4-oxobutanoate + H2O + NADP(+) | intracellular | 1.2.1.16, 1.2.1.79 | wcw_1841 or MetaCyc_GHGA_1841_MONOMER | -
R03545 | H(+) + butanal + NADPH <-> butan-1-ol + NADP(+) | intracellular | 1.1.1.- | - | -
butanal:NADP+ oxidoreductase (CoA-acylating) | H(+) + butanoyl-CoA + NADPH <-> butanal + CoA + NADP(+) | intracellular | 1.2.1.10, 1.2.1.57 | - | -
Succinate-semialdehyde:NAD+ oxidoreductase | 2 H(+) + NADH(2-) + succinate(2-) <-> 4-oxobutanoate + H2O + NAD(+) | intracellular | 1.2.1.16, 1.2.1.24 | wcw_1841 | -
Acetyl-CoA:acetyl-CoA C-acetyltransferase | CoA + acetoacetyl-CoA(4-) <-> 2 acetyl-CoA(4-) | intracellular | 2.3.1.16, 2.3.1.9 | wcw_1471 | -
Acetyl-CoA:formate C-acetyltransferase | CoA + pyruvate <-> acetyl-CoA(4-) + formate | intracellular | 1.97.1.4, 2.3.1.54 | wcw_0100 or wcw_0999 or wcw_1201 or wcw_1202 or wcw_1203 | -
pyruvate:ferredoxin 2-oxidoreductase (CoA-acetylating) | H(+) + CO(2) + reduced ferredoxin + acetyl-CoA(4-) <-> CoA + oxidized ferredoxin + pyruvate | intracellular | 1.2.7.-, 1.2.7.1 | wcw_0100 or wcw_0999 or wcw_1201 or wcw_1202 or wcw_1203 | -
Butanoyl-CoA:acetate CoA-transferase | acetyl-CoA(4-) + butyrate <-> butanoyl-CoA + acetate | intracellular | 2.8.3.8 | - | -
Succinate:ubiquinone oxidoreductase | succinate(2-) + Ubiquinone <-> Ubiquinol + fumarate(2-) | intracellular | 1.3.5.1 | wcw_1782 or wcw_1783 or wcw_1784 | -
Glutaconyl-1-CoA carboxy-lyase | H(+) + trans-glutaconyl-CoA <-> CO(2) + crotonoyl-CoA(4-) | intracellular | 1.3.8.6, 4.1.1.70 | MetaCyc_GHGA_447_MONOMER | -
(3R)-3-Hydroxybutanoyl-CoA hydro-lyase | H2O + crotonoyl-CoA(4-) <-> (R)-3-hydroxybutanoyl-CoA(4-) | intracellular | 1.1.1.36, 4.2.1.55 | wcw_1473 or MetaCyc_GHGA_1473_MONOMER | -

Subsystem: Butanoate metabolism